Model Exported from COBRA Toolbox (hongzhonglu/yeast_GEM_multi_omics_analysis): Transport [c, p]
Organism: Saccharomyces cerevisiae S288C
32 reactions and 4 genes.

1. ADP/ATP transporter (r_1111)
   ADP (s_0399) + ATP (s_0434) + H+ (s_0801) -> ADP (s_0394) + ATP (s_0439) + H+ (s_0794)  (cytoplasm)
   Genes: ANT1 [YPR128C]

2. AMP/ATP transporter (r_1116)
   AMP (s_0426) + ATP (s_0434) + H+ (s_0801) -> AMP (s_0423) + ATP (s_0439) + H+ (s_0794)  (cytoplasm)
   Genes: ANT1 [YPR128C]

3. octadecanoate (n-C18:0) transport (r_1236)
   stearate (s_1449) <-> stearate (s_1451)  (cytoplasm)
   Genes: PXA2 [YKL188C] and PXA1 [YPL147W]

4. 4-hydroxy-2-oxoglutarate transport (r_1610)
   4-hydroxy-2-oxoglutarate (s_0282) <-> 4-hydroxy-2-oxoglutarate (s_0284)  (cytoplasm)

5. acetylcarnitine transport (r_1638)
   O-acetylcarnitine (s_1237) -> O-acetylcarnitine (s_1235)  (cytoplasm)

6. AKG transporter, peroxisome (r_1647)
   2-oxoglutarate (s_0180) <-> 2-oxoglutarate (s_0184)  (cytoplasm)

7. aspartate-glutamate transporter (r_1659)
   L-aspartate (s_0973) + L-glutamate (s_0995) <-> L-aspartate (s_0976) + L-glutamate (s_0991)  (cytoplasm)

8. carnitine transport (r_1673)
   (R)-carnitine (s_0021) -> (R)-carnitine (s_0024)  (cytoplasm)

9. carnitine-acetylcarnitine carrier (r_1674)
   (R)-carnitine (s_0021) + O-acetylcarnitine (s_1237) -> (R)-carnitine (s_0024) + O-acetylcarnitine (s_1235)  (cytoplasm)

10. CO2 transport (r_1695)
   CO2 (s_0456) <-> CO2 (s_0462)  (cytoplasm)

11. coenzyme A transport (r_1700)
   CoA (s_0534) <-> CoA (s_0529)  (cytoplasm)

12. diphosphate transport (r_1747)
   diphosphate (s_0633) <-> diphosphate (s_0638)  (cytoplasm)

13. fatty acid transport (r_1770)
   decanoate (s_0595) <-> decanoate (s_0600)  (cytoplasm)
   Genes: FAT1 [YBR041W]

14. fatty acid transport (r_1775)
   palmitoleate (s_1293) <-> palmitoleate (s_1298)  (cytoplasm)
   Genes: FAT1 [YBR041W]

15. fatty acid transport (r_1776)
   octanoate (s_1248) <-> octanoate (s_1253)  (cytoplasm)

16. glyoxylate transport (r_1817)
   glyoxylate (s_0779) <-> glyoxylate (s_0781)  (cytoplasm)

17. H+ diffusion (r_1830)
   H+ (s_0794) <-> H+ (s_0801)  (cytoplasm)

18. L-erythro-4-hydroxyglutamate transport (r_1885)
   erythro-4-hydroxy-L-glutamic acid (s_0677) <-> erythro-4-hydroxy-L-glutamic acid (s_0679)  (cytoplasm)

19. NMN transport (r_1971)
   NMN (s_1224) <-> NMN (s_1228)  (cytoplasm)

20. O2 transport (r_1980)
   oxygen (s_1275) <-> oxygen (s_1279)  (cytoplasm)

21. oxidized thioredoxin transport (r_1991)
   TRX1 disulphide (s_1620) <-> TRX1 disulphide (s_1623)  (cytoplasm)

22. reduced thioredoxin transport (r_2037)
   TRX1 (s_1616) <-> TRX1 (s_1619)  (cytoplasm)

23. tyrosine transport (r_2087)
   L-tyrosine (s_1051) <-> L-tyrosine (s_1054)  (cytoplasm)

24. water diffusion (r_2098)
   H2O (s_0803) <-> H2O (s_0809)  (cytoplasm)

25. fatty acyl-CoA transport via ABC system (C20:0) (r_2225)
   ATP + H2O + icosanoyl-CoA -> ADP + H+ + phosphate + icosanoyl-CoA  (cytoplasm)
   Genes: PXA2 [YKL188C] and PXA1 [YPL147W]

26. butyrate (n-C4:0) transport, cytoplasm-peroxisome (r_2229)
   butyrate (s_2828) <-> butyrate (s_2882)  (cytoplasm)

27. hexanoate (n-C6:0) transport, cytoplasm-peroxisome (r_2230)
   hexanoate (s_2829) <-> hexanoate (s_2883)  (cytoplasm)

28. 3-(4-hydroxyphenyl)pyruvate transport (r_4601)
   3-(4-hydroxyphenyl)pyruvate (s_0204) + H+ (s_0794) <-> 3-(4-hydroxyphenyl)pyruvate (s_0206) + H+ (s_0801)  (cytoplasm)

29. propionate transport, cytosol (r_4686)
   propionate (s_4251) <-> propionate (s_4250)  (cytoplasm)
   Note: added for FA ester pathways (PR #190)

30. citrate/isocitrate antiport (r_1688)
   citrate (s_0522) + isocitrate (s_0942) <-> citrate (s_0525) + isocitrate (s_0940)  (cytoplasm)

31. citrate/malate antiport (r_1689)
   (S)-malate (s_0066) + citrate (s_0525) <-> (S)-malate (s_0069) + citrate (s_0522)  (cytoplasm)

32. malate/oxaloacetate shuttle (r_1930)
   (S)-malate (s_0069) + oxaloacetate (s_1271) <-> (S)-malate (s_0066) + oxaloacetate (s_1274)  (cytoplasm)

Genes: ANT1, PXA2, PXA1, FAT1